Pathway: Microbial metabolism in diverse environments - Sulfolobus sp. E11-6 (part 2 of 2)
KEGG pathway sulo01120
Organism: Sulfolobus sp. E11-6 (Prokaryotes > Archaea > Thermoproteota > Sulfolobus)
The steps and any description are KEGG's general ones. This genome's genes are matched to them by orthology.

## Further reactions
- Acetate <=> Acetyl-CoA. ATP + Acetate + CoA <=> ADP + Acetyl-CoA + Orthophosphate (R00229, EC 6.2.1.13). Catalysed by acetate---CoA ligase (ADP-forming): GFS33_10905.
- Glycolate <=> Glyoxylate. Glycolate + Oxygen <=> Glyoxylate + Hydrogen peroxide (R00475, EC 1.1.3.15). Catalysed by glycolate dehydrogenase FAD-linked subunit: GFS33_07765.
- Glycolate <=> Glyoxylate. Glycolate + Acceptor <=> Glyoxylate + Reduced acceptor (R00476, EC 1.1.99.14). Catalysed by glycolate dehydrogenase FAD-linked subunit: GFS33_07765.
- (S)-Malate <=> Glyoxylate. (S)-Malate + CoA <=> Acetyl-CoA + H2O + Glyoxylate (R00472, EC 2.3.3.9). Catalysed by malate synthase: GFS33_10440.
- Pyruvate <=> Phosphoenolpyruvate. ATP + Pyruvate <=> ADP + Phosphoenolpyruvate (R00200, EC 2.7.1.40). Catalysed by pyruvate kinase: pyk (GFS33_12395).
- Pyruvate <=> Acetyl-CoA. Pyruvate + CoA + NAD+ <=> Acetyl-CoA + CO2 + NADH + H+ (R00209, EC 1.2.1.104). Catalysed by dihydrolipoyl dehydrogenase: GFS33_09770, GFS33_11725; pyruvate dehydrogenase E2 component (dihydrolipoyllysine-residue acetyltransferase): GFS33_09750.
- Oxaloacetate <=> Phosphoenolpyruvate. GTP + Oxaloacetate <=> GDP + Phosphoenolpyruvate + CO2 (R00431, EC 4.1.1.32). Catalysed by phosphoenolpyruvate carboxykinase (GTP): GFS33_08025.
- Oxaloacetate <=> Phosphoenolpyruvate. ITP + Oxaloacetate <=> IDP + Phosphoenolpyruvate + CO2 (R00726, EC 4.1.1.32). Catalysed by phosphoenolpyruvate carboxykinase (GTP): GFS33_08025.
- L-Glutamate <=> 2-Oxoglutarate. L-Glutamate + NAD+ + H2O <=> 2-Oxoglutarate + Ammonia + NADH + H+ (R00243, EC 1.4.1.3). Catalysed by glutamate dehydrogenase (NAD(P)+): GFS33_11160.
- 2-Oxoglutarate <=> Succinyl-CoA. 2-Oxoglutarate + CoA + NAD+ <=> Succinyl-CoA + CO2 + NADH + H+ (R08549, EC 1.2.1.105). Catalysed by dihydrolipoyl dehydrogenase: GFS33_09770, GFS33_11725.
- 4-Aminobutanoate <=> Succinate semialdehyde. 4-Aminobutanoate + 2-Oxoglutarate <=> Succinate semialdehyde + L-Glutamate (R01648, EC 2.6.1.19). Catalysed by 4-aminobutyrate aminotransferase: GFS33_03520.
- L-Glutamate <=> L-Glutamyl-tRNA(Glu). tRNA(Glu) + L-Glutamate + ATP <=> L-Glutamyl-tRNA(Glu) + Diphosphate + AMP (R05578, EC 6.1.1.17). Catalysed by glutamyl-tRNA synthetase: GFS33_02925.
- L-Glutamyl-tRNA(Glu) <=> (S)-4-Amino-5-oxopentanoate. L-Glutamyl-tRNA(Glu) + NADPH + H+ <=> (S)-4-Amino-5-oxopentanoate + tRNA(Glu) + NADP+ (R04109, EC 1.2.1.70). Catalysed by glutamyl-tRNA reductase: GFS33_02535.
- 5-Aminolevulinate <=> Porphobilinogen. 2 5-Aminolevulinate <=> Porphobilinogen + 2 H2O (R00036, EC 4.2.1.24). Catalysed by porphobilinogen synthase: hemB (GFS33_02530).
- Hydroxymethylbilane <=> Uroporphyrinogen III. Hydroxymethylbilane <=> Uroporphyrinogen III + H2O (R03165, EC 4.2.1.75). Catalysed by uroporphyrinogen-III synthase: GFS33_02515.
- Uroporphyrinogen III <=> Precorrin 2. 2 S-Adenosyl-L-methionine + Uroporphyrinogen III <=> 2 S-Adenosyl-L-homocysteine + Precorrin 2 (R03194, EC 2.1.1.107). Catalysed by uroporphyrin-III C-methyltransferase: cobA (GFS33_04855), cobA (GFS33_08550).
- Isocitrate <=> Glyoxylate. Isocitrate <=> Succinate + Glyoxylate (R00479, EC 4.1.3.1). Catalysed by isocitrate/methylisocitrate lyase: aceA (GFS33_10445).
- 3-Phospho-D-glycerate <=> 3-Phosphonooxypyruvate. 3-Phospho-D-glycerate + NAD+ <=> 3-Phosphonooxypyruvate + NADH + H+ (R01513, EC 1.1.1.95). Catalysed by D-3-phosphoglycerate dehydrogenase / 2-oxoglutarate reductase: GFS33_12780.
- D-Glyceraldehyde 3-phosphate <=> 3-Phospho-D-glycerate. D-Glyceraldehyde 3-phosphate + NADP+ + H2O <=> 3-Phospho-D-glycerate + NADPH + H+ (R01058, EC 1.2.1.90). Catalysed by glyceraldehyde-3-phosphate dehydrogenase [NAD(P)+]: GFS33_03600.
- D-Glyceraldehyde 3-phosphate <=> 3-Phospho-D-glycerate. D-Glyceraldehyde 3-phosphate + NAD+ + H2O <=> 3-Phospho-D-glycerate + NADH + H+ (R10860, EC 1.2.1.90). Catalysed by glyceraldehyde-3-phosphate dehydrogenase [NAD(P)+]: GFS33_03600.
- D-Ribose 5-phosphate <=> 5-Phospho-alpha-D-ribose 1-diphosphate. ATP + D-Ribose 5-phosphate <=> AMP + 5-Phospho-alpha-D-ribose 1-diphosphate (R01049, EC 2.7.6.1). Catalysed by ribose-phosphate pyrophosphokinase: prs (GFS33_12115).
- L-Serine <=> 5,10-Methylenetetrahydromethanopterin. L-Serine + 5,6,7,8-Tetrahydromethanopterin <=> 5,10-Methylenetetrahydromethanopterin + Glycine + H2O (R09099, EC 2.1.2.1). Catalysed by glycine hydroxymethyltransferase: GFS33_00770.
- 2-Phospho-D-glycerate <=> 3-Phospho-D-glycerate (R01518, EC 5.4.2.11, 5.4.2.12). Catalysed by 2,3-bisphosphoglycerate-dependent phosphoglycerate mutase: GFS33_07000; 2,3-bisphosphoglycerate-independent phosphoglycerate mutase: GFS33_01295.
- alpha-D-Glucose 6-phosphate <=> beta-D-Fructose 6-phosphate (R02740, EC 5.3.1.9). Catalysed by glucose/mannose-6-phosphate isomerase: GFS33_09220.
- Toluate <=> cis-1,2-Dihydroxy-4-methylcyclohexa-3,5-diene-1-carboxylate. Toluate + Oxygen + NADPH + H+ <=> cis-1,2-Dihydroxy-4-methylcyclohexa-3,5-diene-1-carboxylate + NADP+ (R05291, EC 1.14.12.-). Catalysed by benzoate/toluate 1,2-dioxygenase subunit alpha: GFS33_09955, GFS33_10010; benzoate/toluate 1,2-dioxygenase subunit beta: GFS33_09970.
- Homogentisate <=> 4-Maleylacetoacetate. Homogentisate + Oxygen <=> 4-Maleylacetoacetate (R02519, EC 1.13.11.5). Catalysed by homogentisate 1,2-dioxygenase: GFS33_10725.
- 2,5-Dihydroxybenzoate <=> Maleylpyruvate. 2,5-Dihydroxybenzoate + Oxygen <=> Maleylpyruvate (R02656, EC 1.13.11.4). Catalysed by gentisate 1,2-dioxygenase: GFS33_09875, GFS33_09880, GFS33_10025, GFS33_10205, GFS33_10240.
- 4-Hydroxybenzoate <=> Phenol. 4-Hydroxybenzoate <=> Phenol + CO2 (R01238, EC 4.1.1.61). Catalysed by flavin prenyltransferase: GFS33_01200.
- Formate <=> CO2. Formate + NAD+ <=> H+ + CO2 + NADH (R00519, EC 1.17.1.9). Catalysed by formate dehydrogenase major subunit: GFS33_05180.
- Benzoate <=> (1R,6S)-1,6-Dihydroxycyclohexa-2,4-diene-1-carboxylate. Benzoate + NADPH + H+ + Oxygen <=> (1R,6S)-1,6-Dihydroxycyclohexa-2,4-diene-1-carboxylate + NADP+ (R05622, EC 1.14.12.10). Catalysed by benzoate/toluate 1,2-dioxygenase subunit alpha: GFS33_09955, GFS33_10010; benzoate/toluate 1,2-dioxygenase subunit beta: GFS33_09970.
- Methylitaconate <=> 2,3-Dimethylmaleate (R03070, EC 5.3.3.6). Catalysed by methylitaconate Delta-isomerase: GFS33_09930.
- (2R,3S)-2,3-Dimethylmalate <=> Pyruvate. (2R,3S)-2,3-Dimethylmalate <=> Propanoate + Pyruvate (R01355, EC 4.1.3.32). Catalysed by 2,3-dimethylmalate lyase: GFS33_07745.
- Toluene <=> 3-Cresol. Toluene + Oxygen + NADPH + H+ <=> 3-Cresol + NADP+ + H2O (R03562, EC 1.14.13.-). Catalysed by toluene monooxygenase system protein A: GFS33_07695, GFS33_07700; toluene monooxygenase system ferredoxin subunit: GFS33_07685; toluene monooxygenase system protein D: GFS33_07680; toluene monooxygenase system protein E: GFS33_07675.
- Toluene <=> 4-Cresol. Toluene + NADH + H+ + Oxygen <=> 4-Cresol + NAD+ + H2O (R05666, EC 1.14.13.236). Catalysed by toluene monooxygenase system protein A: GFS33_07695, GFS33_07700; toluene monooxygenase system ferredoxin subunit: GFS33_07685; toluene monooxygenase system protein D: GFS33_07680; toluene monooxygenase system protein E: GFS33_07675.
- L-Aspartate 4-semialdehyde <=> (2S,4S)-4-Hydroxy-2,3,4,5-tetrahydrodipicolinate. L-Aspartate 4-semialdehyde + Pyruvate <=> (2S,4S)-4-Hydroxy-2,3,4,5-tetrahydrodipicolinate + H2O (R10147, EC 4.3.3.7). Catalysed by 4-hydroxy-tetrahydrodipicolinate synthase: GFS33_04170.
- Xanthine <=> Urate. Xanthine + NAD+ + H2O <=> Urate + NADH + H+ (R02103, EC 1.17.1.4). Catalysed by xanthine dehydrogenase molybdenum-binding subunit: GFS33_10325; xanthine dehydrogenase YagT iron-sulfur-binding subunit: GFS33_10320.
- Ammonia <=> L-Glutamine. ATP + L-Glutamate + Ammonia <=> ADP + Orthophosphate + L-Glutamine (R00253, EC 6.3.1.2). Catalysed by glutamine synthetase: glnA (GFS33_01575), GFS33_06460, GFS33_08520.
- Acrylic acid <=> Propenoyl-CoA. Acetyl-CoA + Acrylic acid <=> Acetate + Propenoyl-CoA (R05509, EC 2.8.3.12). Catalysed by glutaconate CoA-transferase, subunit A: GFS33_11940; glutaconate CoA-transferase, subunit B: GFS33_11935.
- Acrylic acid <=> Acrylamide. Acrylic acid + Ammonia <=> Acrylamide + H2O (R05551, EC 3.5.1.4). Catalysed by amidase: GFS33_07940.
- O-Succinyl-L-homoserine + Hydrogen sulfide <=> L-Homocysteine + Succinate (R01288, EC 2.5.1.48). Catalysed by cystathionine gamma-synthase: GFS33_08850.
- Hydrogen sulfide <=> Polysulfide. n Hydrogen sulfide + n Quinone <=> Polysulfide + n Hydroquinone (R10152, EC 1.8.5.4). Catalysed by sulfide:quinone oxidoreductase: GFS33_06110, GFS33_07095.
- Hydrogen sulfide <=> Sulfur. Hydrogen sulfide + NAD+ <=> Sulfur + NADH + H+ (R10419, EC 1.8.1.18). Catalysed by CoA-dependent NAD(P)H sulfur oxidoreductase: cdr (GFS33_09210).
- Hydrogen sulfide <=> Sulfur. Hydrogen sulfide + NADP+ <=> Sulfur + NADPH + H+ (R10438, EC 1.8.1.18). Catalysed by CoA-dependent NAD(P)H sulfur oxidoreductase: cdr.
- 3-Oxoadipate <=> 2-Maleylacetate. 3-Oxoadipate + NAD+ <=> 2-Maleylacetate + NADH + H+ (R02988, EC 1.3.1.32). Catalysed by maleylacetate reductase: GFS33_08260, GFS33_10005.
- 3-Oxoadipate <=> 2-Maleylacetate. 3-Oxoadipate + NADP+ <=> 2-Maleylacetate + NADPH + H+ (R02989, EC 1.3.1.32). Catalysed by maleylacetate reductase: GFS33_08260, GFS33_10005.
- Methanethiol <=> Hydrogen sulfide. Methanethiol + Oxygen + H2O <=> Hydrogen sulfide + Formaldehyde + Hydrogen peroxide (R01851, EC 1.8.3.4). Catalysed by methanethiol oxidase: GFS33_05035.
- Thiosulfate <=> Sulfite. Thiosulfate + Cyanide ion <=> Sulfite + Thiocyanate (R01931, EC 2.8.1.1). Catalysed by thiosulfate/3-mercaptopyruvate sulfurtransferase: GFS33_04860, GFS33_12230.
- Ethanol <=> Acetaldehyde. Ethanol + NAD+ <=> Acetaldehyde + NADH + H+ (R00754, EC 1.1.1.1). Catalysed by alcohol dehydrogenase: GFS33_07730; alcohol dehydrogenase, propanol-preferring: GFS33_08020, GFS33_08215, GFS33_10310, GFS33_10685.
- D-Fructose 1-phosphate <=> Glycerone phosphate. D-Fructose 1-phosphate <=> Glycerone phosphate + D-Glyceraldehyde (R02568, EC 4.1.2.13). Catalysed by fructose 1,6-bisphosphate aldolase/phosphatase: GFS33_01975; fructose-bisphosphate aldolase, class I: GFS33_03465.
- alpha-D-Glucose <=> beta-D-Glucose (R01602, EC 5.1.3.3). Catalysed by aldose 1-epimerase: GFS33_05500.
- beta-D-Glucose <=> D-Glucono-1,5-lactone. beta-D-Glucose + NAD+ <=> D-Glucono-1,5-lactone + NADH + H+ (R01520, EC 1.1.1.47). Catalysed by glucose 1-dehydrogenase: GFS33_05945.
- beta-D-Glucose <=> D-Glucono-1,5-lactone. beta-D-Glucose + NADP+ <=> D-Glucono-1,5-lactone + NADPH + H+ (R01521, EC 1.1.1.47). Catalysed by glucose 1-dehydrogenase: GFS33_05945.
- D-Glucose 1-phosphate <=> alpha-D-Glucose 6-phosphate (R00959, EC 5.4.2.2). Catalysed by phosphomannomutase / phosphoglucomutase: glmM (GFS33_02395).
- Butanoyl-CoA <=> Crotonoyl-CoA. Butanoyl-CoA + FAD <=> FADH2 + Crotonoyl-CoA (R01175, EC 1.3.8.1). Catalysed by butyryl-CoA dehydrogenase: GFS33_04330.
- Benzoyl phosphate <=> Benzoate. Benzoyl phosphate + H2O <=> Benzoate + Orthophosphate (R01421, EC 3.6.1.7). Catalysed by acylphosphatase: GFS33_12865.
- L-Homoserine <=> O-Phospho-L-homoserine. ATP + L-Homoserine <=> ADP + O-Phospho-L-homoserine (R01771, EC 2.7.1.39). Catalysed by homoserine kinase: GFS33_08855.
- O-Phospho-L-homoserine <=> L-Threonine. O-Phospho-L-homoserine + H2O <=> L-Threonine + Orthophosphate (R01466, EC 4.2.3.1). Catalysed by threonine synthase: GFS33_00940, GFS33_12900.
- L-Homoserine <=> L-Aspartate 4-semialdehyde. L-Homoserine + NAD+ <=> L-Aspartate 4-semialdehyde + NADH + H+ (R01773, EC 1.1.1.3). Catalysed by homoserine dehydrogenase: GFS33_00235.
- L-Homoserine <=> L-Aspartate 4-semialdehyde. L-Homoserine + NADP+ <=> L-Aspartate 4-semialdehyde + NADPH + H+ (R01775, EC 1.1.1.3). Catalysed by homoserine dehydrogenase: GFS33_00235.
- 4-Hydroxyphenylacetate <=> 3,4-Dihydroxyphenylacetate. 4-Hydroxyphenylacetate + Oxygen + NADH + H+ <=> 3,4-Dihydroxyphenylacetate + NAD+ + H2O (R02698, EC 1.14.14.9). Catalysed by 4-hydroxyphenylacetate 3-monooxygenase: GFS33_11210.
- 2-Carboxy-2,5-dihydro-5-oxofuran-2-acetate <=> 2-Oxo-2,3-dihydrofuran-5-acetate. 2-Carboxy-2,5-dihydro-5-oxofuran-2-acetate <=> 2-Oxo-2,3-dihydrofuran-5-acetate + CO2 (R03470, EC 4.1.1.44). Catalysed by 4-carboxymuconolactone decarboxylase: GFS33_04915.
- (2E)-5-Methylhexa-2,4-dienoyl-CoA <=> 3-Hydroxy-5-methylhex-4-enoyl-CoA. (2E)-5-Methylhexa-2,4-dienoyl-CoA + H2O <=> 3-Hydroxy-5-methylhex-4-enoyl-CoA (R08093, EC 4.2.1.17). Catalysed by enoyl-CoA hydratase: GFS33_06140.
- 4-Hydroxyphenylglyoxylate <=> 4-Hydroxybenzaldehyde. 4-Hydroxyphenylglyoxylate <=> 4-Hydroxybenzaldehyde + CO2 (R02672, EC 4.1.1.7). Catalysed by benzoylformate decarboxylase: GFS33_10690.
- 2-Chloromaleylacetate <=> 2-Maleylacetate. 2-Chloromaleylacetate + NADH <=> 2-Maleylacetate + NAD+ + Cl- (R05355, EC 1.3.1.32). Catalysed by maleylacetate reductase: GFS33_08260, GFS33_10005.
- Protoanemonin <=> cis-Acetylacrylate. Protoanemonin + H2O <=> cis-Acetylacrylate (R05510, EC 3.1.1.45). Catalysed by carboxymethylenebutenolidase: GFS33_11330.
- 2-Bromomaleylacetate <=> 2-Maleylacetate. 2-Bromomaleylacetate + NADH + H+ <=> 2-Maleylacetate + NAD+ + Bromide (R07781, EC 1.3.1.32). Catalysed by maleylacetate reductase: GFS33_08260, GFS33_10005.
- cis-4-Carboxymethylenebut-2-en-4-olide <=> 2-Maleylacetate. cis-4-Carboxymethylenebut-2-en-4-olide + H2O <=> 2-Maleylacetate (R03893, EC 3.1.1.45). Catalysed by carboxymethylenebutenolidase: GFS33_11330.
- Chloroacetic acid <=> Glycolate. Chloroacetic acid + H2O <=> Glycolate + Hydrochloric acid (R05287, EC 3.8.1.2, 3.8.1.3). Catalysed by 2-haloacid dehalogenase: GFS33_07250; haloacetate dehalogenase: GFS33_11570.
- trans-3-Chloro-2-propene-1-ol <=> trans-3-Chloroallyl aldehyde. trans-3-Chloro-2-propene-1-ol + NAD+ <=> trans-3-Chloroallyl aldehyde + NADH + H+ (R05233, EC 1.1.1.1). Catalysed by alcohol dehydrogenase: GFS33_07730; alcohol dehydrogenase, propanol-preferring: GFS33_08020, GFS33_08215, GFS33_10310, GFS33_10685.
- cis-3-Chloro-2-propene-1-ol <=> cis-3-Chloroallyl aldehyde. cis-3-Chloro-2-propene-1-ol + NAD+ <=> cis-3-Chloroallyl aldehyde + NADH + H+ (R05234, EC 1.1.1.1). Catalysed by alcohol dehydrogenase: GFS33_07730; alcohol dehydrogenase, propanol-preferring: GFS33_08020, GFS33_08215, GFS33_10310, GFS33_10685.
- 4-Hydroxyphthalate <=> 3-Hydroxybenzoate. 4-Hydroxyphthalate <=> 3-Hydroxybenzoate + CO2 (R05375, EC 4.1.1.55). Catalysed by 4,5-dihydroxyphthalate decarboxylase: GFS33_09975, GFS33_10035, GFS33_10225.
- Phenylpropanoate <=> cis-3-(Carboxy-ethyl)-3,5-cyclo-hexadiene-1,2-diol. Phenylpropanoate + Oxygen + NADH + H+ <=> cis-3-(Carboxy-ethyl)-3,5-cyclo-hexadiene-1,2-diol + NAD+ (R06782, EC 1.14.12.19). Catalysed by 3-phenylpropionate/trans-cinnamate dioxygenase ferredoxin reductase component: GFS33_07570, GFS33_07705.
- cis-2-Chloro-4-carboxymethylenebut-2-en-1,4-olide <=> 2-Chloromaleylacetate. cis-2-Chloro-4-carboxymethylenebut-2-en-1,4-olide + H2O <=> 2-Chloromaleylacetate (R05511, EC 3.1.1.45). Catalysed by carboxymethylenebutenolidase: GFS33_11330.
- trans-4-Carboxymethylenebut-2-en-4-olide <=> 2-Maleylacetate. trans-4-Carboxymethylenebut-2-en-4-olide + H2O <=> 2-Maleylacetate (R06838, EC 3.1.1.45). Catalysed by carboxymethylenebutenolidase: GFS33_11330.
- D-Mannonate <=> 2-Dehydro-3-deoxy-D-gluconate. D-Mannonate <=> 2-Dehydro-3-deoxy-D-gluconate + H2O (R05606, EC 4.2.1.8). Catalysed by mannonate dehydratase: GFS33_04290.
- 2,5-Dichloro-carboxymethylenebut-2-en-4-olide <=> 2,5-Dichloro-4-oxohex-2-enedioate. 2,5-Dichloro-carboxymethylenebut-2-en-4-olide + H2O <=> 2,5-Dichloro-4-oxohex-2-enedioate (R06835, EC 3.1.1.45). Catalysed by carboxymethylenebutenolidase: GFS33_11330.
- 2,5-Dichloro-4-oxohex-2-enedioate <=> 2-Chloro-3-oxoadipate. 2,5-Dichloro-4-oxohex-2-enedioate + 2 NADH + 2 H+ <=> 2-Chloro-3-oxoadipate + Hydrochloric acid + 2 NAD+ (R06848, EC 1.3.1.32). Catalysed by maleylacetate reductase: GFS33_08260, GFS33_10005.
- 1-Hydroxymethylnaphthalene <=> 1-Naphthaldehyde. 1-Hydroxymethylnaphthalene + NAD+ <=> 1-Naphthaldehyde + NADH + H+ (R06917, EC 1.1.1.1). Catalysed by alcohol dehydrogenase: GFS33_07730; alcohol dehydrogenase, propanol-preferring: GFS33_08020, GFS33_08215, GFS33_10310, GFS33_10685.
- (2-Naphthyl)methanol <=> 2-Naphthaldehyde. (2-Naphthyl)methanol + NAD+ <=> 2-Naphthaldehyde + NADH + H+ (R06927, EC 1.1.1.1). Catalysed by alcohol dehydrogenase: GFS33_07730; alcohol dehydrogenase, propanol-preferring: GFS33_08020, GFS33_08215, GFS33_10310, GFS33_10685.
- 2-Phenylacetamide <=> Phenylacetic acid. 2-Phenylacetamide + H2O <=> Phenylacetic acid + Ammonia (R02540, EC 3.5.1.4). Catalysed by amidase: GFS33_07940.
- alpha-Oxo-benzeneacetic acid <=> Benzaldehyde. alpha-Oxo-benzeneacetic acid <=> Benzaldehyde + CO2 (R01764, EC 4.1.1.7). Catalysed by benzoylformate decarboxylase: GFS33_10690.
- Benzamide <=> Benzoate. Benzamide + H2O <=> Benzoate + Ammonia (R05590, EC 3.5.1.4). Catalysed by amidase: GFS33_07940.
- 2,4-Diamino-6-nitrotoluene <=> 2,4-Diamino-6-hydroxylaminotoluene (R08034, EC 1.2.7.1). Catalysed by pyruvate ferredoxin oxidoreductase alpha subunit: GFS33_05455, GFS33_07960; pyruvate ferredoxin oxidoreductase beta subunit: GFS33_05460, GFS33_07810, GFS33_07965; pyruvate ferredoxin oxidoreductase delta subunit: GFS33_05450, GFS33_07800, GFS33_07955; pyruvate ferredoxin oxidoreductase gamma subunit: GFS33_05445, GFS33_07795.
- 2-Fluorobenzoate <=> 2-Fluorocyclohexadiene-cis,cis-1,2-diol-1-carboxylate. 2-Fluorobenzoate + NADH + H+ + Oxygen <=> 2-Fluorocyclohexadiene-cis,cis-1,2-diol-1-carboxylate + NAD+ (R08100, EC 1.14.12.10). Catalysed by benzoate/toluate 1,2-dioxygenase subunit alpha: GFS33_09955, GFS33_10010; benzoate/toluate 1,2-dioxygenase subunit beta: GFS33_09970.
- 2-Fluorobenzoate <=> 6-Fluorocyclohexadiene-cis,cis-1,2-diol-1-carboxylate. 2-Fluorobenzoate + NADH + H+ + Oxygen <=> 6-Fluorocyclohexadiene-cis,cis-1,2-diol-1-carboxylate + NAD+ (R08101, EC 1.14.12.10). Catalysed by benzoate/toluate 1,2-dioxygenase subunit alpha: GFS33_09955, GFS33_10010; benzoate/toluate 1,2-dioxygenase subunit beta: GFS33_09970.
- 5-Fluoromuconolactone <=> 2-Maleylacetate. 5-Fluoromuconolactone + H2O <=> 2-Maleylacetate + Hydrofluoric acid (R08120, EC 3.1.1.45). Catalysed by carboxymethylenebutenolidase: GFS33_11330.
- 4-Fluoromuconolactone <=> 2-Maleylacetate. 4-Fluoromuconolactone + H2O <=> 2-Maleylacetate + Hydrofluoric acid (R08121, EC 3.1.1.45). Catalysed by carboxymethylenebutenolidase: GFS33_11330.
- 3-Fluorobenzoate <=> 3-Fluorocyclohexadiene-cis,cis-1,2-diol-1-carboxylate. 3-Fluorobenzoate + NADH + Oxygen + H+ <=> 3-Fluorocyclohexadiene-cis,cis-1,2-diol-1-carboxylate + NAD+ (R08108, EC 1.14.12.10). Catalysed by benzoate/toluate 1,2-dioxygenase subunit alpha: GFS33_09955, GFS33_10010; benzoate/toluate 1,2-dioxygenase subunit beta: GFS33_09970.
- 3-Fluorobenzoate <=> 5-Fluorocyclohexadiene-cis,cis-1,2-diol-1-carboxylate. 3-Fluorobenzoate + NADH + H+ + Oxygen <=> 5-Fluorocyclohexadiene-cis,cis-1,2-diol-1-carboxylate + NAD+ (R08109, EC 1.14.12.10). Catalysed by benzoate/toluate 1,2-dioxygenase subunit alpha: GFS33_09955, GFS33_10010; benzoate/toluate 1,2-dioxygenase subunit beta: GFS33_09970.
- 4-Fluorobenzoate <=> 4-Fluorocyclohexadiene-cis,cis-1,2-diol-1-carboxylate. 4-Fluorobenzoate + NADH + H+ + Oxygen <=> 4-Fluorocyclohexadiene-cis,cis-1,2-diol-1-carboxylate + NAD+ (R08110, EC 1.14.12.10). Catalysed by benzoate/toluate 1,2-dioxygenase subunit alpha: GFS33_09955, GFS33_10010; benzoate/toluate 1,2-dioxygenase subunit beta: GFS33_09970.
- 2,3,5-Trichlorodienelactone <=> 2,3,5-Trichloromaleylacetate. 2,3,5-Trichlorodienelactone + H2O <=> 2,3,5-Trichloromaleylacetate (R09136, EC 3.1.1.45). Catalysed by carboxymethylenebutenolidase: GFS33_11330.
- 2,3,5-Trichloromaleylacetate <=> 2,4-Dichloro-3-oxoadipate. 2,3,5-Trichloromaleylacetate + 2 NADH + 2 H+ <=> 2,4-Dichloro-3-oxoadipate + 2 NAD+ + Hydrochloric acid (R09137, EC 1.3.1.32). Catalysed by maleylacetate reductase: GFS33_08260, GFS33_10005.
- 2,3,5-Trichloromaleylacetate <=> 2,4-Dichloro-3-oxoadipate. 2,3,5-Trichloromaleylacetate + 2 NADPH + 2 H+ <=> 2,4-Dichloro-3-oxoadipate + 2 NADP+ + Hydrochloric acid (R09138, EC 1.3.1.32). Catalysed by maleylacetate reductase: GFS33_08260, GFS33_10005.
- 3-Chloro-2-methyldienelactone <=> 3-Chloro-2-methylmaleylacetate. 3-Chloro-2-methyldienelactone + H2O <=> 3-Chloro-2-methylmaleylacetate (R09220, EC 3.1.1.45). Catalysed by carboxymethylenebutenolidase: GFS33_11330.
- 2-Chloro-5-methyl-cis-dienelactone <=> 2-Chloro-5-methylmaleylacetate. 2-Chloro-5-methyl-cis-dienelactone + H2O <=> 2-Chloro-5-methylmaleylacetate (R09222, EC 3.1.1.45). Catalysed by carboxymethylenebutenolidase: GFS33_11330.
- 2-Chloro-5-methylmaleylacetate <=> 5-Methylmaleylacetate. 2-Chloro-5-methylmaleylacetate + NADH + H+ <=> 5-Methylmaleylacetate + NAD+ + Hydrochloric acid (R09223, EC 1.3.1.32). Catalysed by maleylacetate reductase: GFS33_08260, GFS33_10005.
- 5-Methylmaleylacetate <=> 2-Methyl-3-oxoadipate. 5-Methylmaleylacetate + NADH + H+ <=> 2-Methyl-3-oxoadipate + NAD+ (R09224, EC 1.3.1.32). Catalysed by maleylacetate reductase: GFS33_08260, GFS33_10005.
- Methanesulfonic acid <=> Sulfite. Methanesulfonic acid + NADH + H+ + Oxygen <=> Formaldehyde + NAD+ + Sulfite + H2O (R09513, EC 1.14.13.111). Catalysed by toluene monooxygenase system ferredoxin subunit: GFS33_07685.

## Other genes on the map
- prpB (GFS33_06335): methylisocitrate lyase [K03417; EC 4.1.3.30]

## Modules complete in this genome
- Non-phosphorylative Entner-Doudoroff pathway, gluconate/galactonate => glycerate (M00309)
- Hydroxypropionate-hydroxybutylate cycle (M00375)
- Pentose phosphate pathway, archaea, fructose-6P => ribose-5P (M00580)
- CAM (Crassulacean acid metabolism), dark (M00168)
- Sulfur reduction, sulfur => sulfide (M00986)

## Related pathways
- Glycolysis / Gluconeogenesis; Citrate cycle (TCA cycle); Pentose phosphate pathway; Fructose and mannose metabolism; Ascorbate and aldarate metabolism; Purine metabolism; Glycine, serine and threonine metabolism; Lysine biosynthesis; Lysine degradation; Tyrosine metabolism; Phenylalanine metabolism; Chlorocyclohexane and chlorobenzene degradation; Benzoate degradation; Fluorobenzoate degradation; Inositol phosphate metabolism; Pyruvate metabolism; Xylene degradation; Toluene degradation; Polycyclic aromatic hydrocarbon degradation; Chloroalkane and chloroalkene degradation; Naphthalene degradation; Aminobenzoate degradation; Glyoxylate and dicarboxylate metabolism; Styrene degradation; Methane metabolism; Carbon fixation by Calvin cycle; Other carbon fixation pathways; Vitamin B6 metabolism; Nicotinate and nicotinamide metabolism; Pinene, camphor and geraniol degradation; Nitrogen metabolism; Sulfur metabolism
